Generated by homology with MetaCyc database (JunGeng/Microbiota-D3): N10-formyl-tetrahydrofolate biosynthesis
Organism: Parabacteroides distasonis ATCC 8503
6 reactions and 8 genes.

1. cob(I)alamin-dependent methionine synthase (HOMOCYSMETB12-RXN), EC 2.1.1.13
   5-METHYL-THF-GLU-N + L-homocysteine -> L-methionine + H4PteGlun  (system)
   Genes: WP_008780887.1

2. serine hydroxymethyltransferase;5,10-methylenetetrahydrofolate:glycine hydroxymethyltransferase (GLYOHMETRANS-RXN), EC 2.1.2.1
   L-serine + H4PteGlun <-> glycine + (-)CH2H4folate + H2O  (system)
   Genes: glyA

3. gcv system;glycine decarboxylase;glycine cleavage complex (GCVMULTI-RXN)
   glycine + NAD+ + H4PteGlun <-> ammonium + CO2 + (-)CH2H4folate + NADH  (system)
   Genes: WP_008773046.1 or WP_011965962.1 or WP_011966022.1

4. dTMP synthase;thymidylate synthase;5,10-methylenetetrahydrofolate:dUMP C-methyltransferase (THYMIDYLATESYN-RXN), EC 2.1.1.45
   dUMP + (-)CH2H4folate -> DIHYDROFOLATE-GLU-N + dTMP  (system)
   Genes: FQN59_RS11725

5. NADP-dependent methylene tetrahydrofolate dehydrogenase;NADP+-dependent methylenetetrahydrofolate dehydrogenase;NADP-dependent methylenetetrahydrofolate dehydrogenase;5,10-methylenetetrahydrofolate:NADP+ oxidoreductase (METHYLENETHFDEHYDROG-NADP-RXN), EC 1.5.1.5
   (-)CH2H4folate + NADP+ <-> 5-10-METHENYL-THF-GLU-N + NADPH  (system)
   Genes: WP_009276546.1

6. methenyl tetrahydrofolate cyclohydrolase;methenyltetrahydrofolate cyclohydrolase;5,10-methenyltetrahydrofolate 5-hydrolase (decyclizing);5,10-methenyl-tetrahydropteroyl-[gamma-Glu] 5-hydrolase (decyclizing) (METHENYLTHFCYCLOHYDRO-RXN), EC 3.5.4.9
   5-10-METHENYL-THF-GLU-N + H2O <-> FORMYL-THF-GLU-N + H+  (system)
   Genes: WP_008772697.1 or WP_009276546.1